A KEGG organism pathway
Organism: Ruminococcus lactaris (Prokaryotes > Bacteria > Clostridia > Mediterraneibacter)
Derived from the reference map by orthology, which does not show that the pathway is active here.

## Reaction sequence 1 (genes listed for only part of it)
1) Acetyl-CoA => Malonyl-CoA. ATP + Acetyl-CoA + HCO3- <=> ADP + Orthophosphate + Malonyl-CoA (R00742, EC 6.4.1.2). Catalysed by acetyl-CoA carboxylase, biotin carboxylase subunit: NQ541_01890; acetyl-CoA carboxylase biotin carboxyl carrier protein: accB (NQ541_01880).
2) Malonyl-CoA => Malonyl-[acyl-carrier protein]. Malonyl-CoA + Acyl-carrier protein <=> CoA + Malonyl-[acyl-carrier protein] (R01626, EC 2.3.1.39). Catalysed by [acyl-carrier-protein] S-malonyltransferase: fabD (NQ541_01865).
3) From the substrate of step 1: Acetyl-CoA => Acetyl-[acyl-carrier protein]. Reaction R01624. No gene is listed for this step.
4) Acetyl-[acyl-carrier protein] + Malonyl-[acyl-carrier protein] => Acetoacetyl-[acp]. Acetyl-[acyl-carrier protein] + Malonyl-[acyl-carrier protein] <=> Acetoacetyl-[acp] + CO2 + Acyl-carrier protein (R04355, EC 2.3.1.179). Catalysed by 3-oxoacyl-[acyl-carrier-protein] synthase II: fabF (NQ541_01875).
Alternative to steps 3-4: Acetyl-CoA + Malonyl-[acyl-carrier protein] => Acetoacetyl-[acp]. Acetyl-CoA + Malonyl-[acyl-carrier protein] <=> Acetoacetyl-[acp] + CoA + CO2 (R10707, EC 2.3.1.180). Catalysed by 3-oxoacyl-[acyl-carrier-protein] synthase III: NQ541_01850.

## Further reactions
Acetoacetyl-[acp] => (3R)-3-Hydroxybutanoyl-[acyl-carrier protein]. (3R)-3-Hydroxybutanoyl-[acyl-carrier protein] + NADP+ <=> Acetoacetyl-[acp] + NADPH + H+ (R04533, EC 1.1.1.100). Catalysed by 3-oxoacyl-[acyl-carrier protein] reductase: fabG (NQ541_01870), fabG (NQ541_02205).
(3R)-3-Hydroxybutanoyl-[acyl-carrier protein] => But-2-enoyl-[acyl-carrier protein]. (3R)-3-Hydroxybutanoyl-[acyl-carrier protein] <=> But-2-enoyl-[acyl-carrier protein] + H2O (R04428, EC 4.2.1.59). Catalysed by 3-hydroxyacyl-[acyl-carrier-protein] dehydratase: fabZ (NQ541_01885).
Butyryl-[acp] + Malonyl-[acyl-carrier protein] => 3-Oxohexanoyl-[acp]. Butyryl-[acp] + Malonyl-[acyl-carrier protein] <=> 3-Oxohexanoyl-[acp] + CO2 + Acyl-carrier protein (R04952, EC 2.3.1.179). Catalysed by 3-oxoacyl-[acyl-carrier-protein] synthase II: fabF.
3-Oxohexanoyl-[acp] => (3R)-3-Hydroxyhexanoyl-[acyl-carrier protein]. (3R)-3-Hydroxyhexanoyl-[acyl-carrier protein] + NADP+ <=> 3-Oxohexanoyl-[acp] + NADPH + H+ (R04953, EC 1.1.1.100). Catalysed by 3-oxoacyl-[acyl-carrier protein] reductase: fabG.
(3R)-3-Hydroxyhexanoyl-[acyl-carrier protein] => trans-Hex-2-enoyl-[acp]. (3R)-3-Hydroxyhexanoyl-[acyl-carrier protein] <=> trans-Hex-2-enoyl-[acp] + H2O (R04954, EC 4.2.1.59). Catalysed by 3-hydroxyacyl-[acyl-carrier-protein] dehydratase: fabZ.
Hexanoyl-[acp] + Malonyl-[acyl-carrier protein] => 3-Oxooctanoyl-[acp]. Hexanoyl-[acp] + Malonyl-[acyl-carrier protein] <=> 3-Oxooctanoyl-[acp] + CO2 + Acyl-carrier protein (R04957, EC 2.3.1.179). Catalysed by 3-oxoacyl-[acyl-carrier-protein] synthase II: fabF.
3-Oxooctanoyl-[acp] => (3R)-3-Hydroxyoctanoyl-[acyl-carrier protein]. (3R)-3-Hydroxyoctanoyl-[acyl-carrier protein] + NADP+ <=> 3-Oxooctanoyl-[acp] + NADPH + H+ (R04536, EC 1.1.1.100). Catalysed by 3-oxoacyl-[acyl-carrier protein] reductase: fabG.
(3R)-3-Hydroxyoctanoyl-[acyl-carrier protein] => trans-Oct-2-enoyl-[acp]. (3R)-3-Hydroxyoctanoyl-[acyl-carrier protein] <=> trans-Oct-2-enoyl-[acp] + H2O (R04537, EC 4.2.1.59). Catalysed by 3-hydroxyacyl-[acyl-carrier-protein] dehydratase: fabZ.
Octanoyl-[acp] + Malonyl-[acyl-carrier protein] => 3-Oxodecanoyl-[acp]. Octanoyl-[acp] + Malonyl-[acyl-carrier protein] <=> 3-Oxodecanoyl-[acp] + CO2 + Acyl-carrier protein (R04960, EC 2.3.1.179). Catalysed by 3-oxoacyl-[acyl-carrier-protein] synthase II: fabF.
3-Oxodecanoyl-[acp] => (3R)-3-Hydroxydecanoyl-[acyl-carrier protein]. (3R)-3-Hydroxydecanoyl-[acyl-carrier protein] + NADP+ <=> 3-Oxodecanoyl-[acp] + NADPH (R04534, EC 1.1.1.100). Catalysed by 3-oxoacyl-[acyl-carrier protein] reductase: fabG.
(3R)-3-Hydroxydecanoyl-[acyl-carrier protein] => trans-Dec-2-enoyl-[acp]. (3R)-3-Hydroxydecanoyl-[acyl-carrier protein] <=> trans-Dec-2-enoyl-[acp] + H2O (R04535, EC 4.2.1.59). Catalysed by 3-hydroxyacyl-[acyl-carrier-protein] dehydratase: fabZ.
Decanoyl-[acp] + Malonyl-[acyl-carrier protein] => 3-Oxododecanoyl-[acp]. Decanoyl-[acp] + Malonyl-[acyl-carrier protein] <=> 3-Oxododecanoyl-[acp] + CO2 + Acyl-carrier protein (R04963, EC 2.3.1.179). Catalysed by 3-oxoacyl-[acyl-carrier-protein] synthase II: fabF.
3-Oxododecanoyl-[acp] => (3R)-3-Hydroxydodecanoyl-[acyl-carrier protein]. (3R)-3-Hydroxydodecanoyl-[acyl-carrier protein] + NADP+ <=> 3-Oxododecanoyl-[acp] + NADPH + H+ (R04964, EC 1.1.1.100). Catalysed by 3-oxoacyl-[acyl-carrier protein] reductase: fabG.
(3R)-3-Hydroxydodecanoyl-[acyl-carrier protein] => trans-Dodec-2-enoyl-[acp]. (3R)-3-Hydroxydodecanoyl-[acyl-carrier protein] <=> trans-Dodec-2-enoyl-[acp] + H2O (R04965, EC 4.2.1.59). Catalysed by 3-hydroxyacyl-[acyl-carrier-protein] dehydratase: fabZ.
Dodecanoyl-[acyl-carrier protein] + Malonyl-[acyl-carrier protein] => 3-Oxotetradecanoyl-[acp]. Dodecanoyl-[acyl-carrier protein] + Malonyl-[acyl-carrier protein] <=> 3-Oxotetradecanoyl-[acp] + CO2 + Acyl-carrier protein (R04726, EC 2.3.1.179). Catalysed by 3-oxoacyl-[acyl-carrier-protein] synthase II: fabF.
3-Oxotetradecanoyl-[acp] => (3R)-3-Hydroxytetradecanoyl-[acyl-carrier protein]. (3R)-3-Hydroxytetradecanoyl-[acyl-carrier protein] + NADP+ <=> 3-Oxotetradecanoyl-[acp] + NADPH + H+ (R04566, EC 1.1.1.100). Catalysed by 3-oxoacyl-[acyl-carrier protein] reductase: fabG.
(3R)-3-Hydroxytetradecanoyl-[acyl-carrier protein] => trans-Tetradec-2-enoyl-[acp]. (3R)-3-Hydroxytetradecanoyl-[acyl-carrier protein] <=> trans-Tetradec-2-enoyl-[acp] + H2O (R04568, EC 4.2.1.59). Catalysed by 3-hydroxyacyl-[acyl-carrier-protein] dehydratase: fabZ.
Tetradecanoyl-[acp] + Malonyl-[acyl-carrier protein] => 3-Oxohexadecanoyl-[acp]. Tetradecanoyl-[acp] + Malonyl-[acyl-carrier protein] <=> 3-Oxohexadecanoyl-[acp] + CO2 + Acyl-carrier protein (R04968, EC 2.3.1.179). Catalysed by 3-oxoacyl-[acyl-carrier-protein] synthase II: fabF.
3-Oxohexadecanoyl-[acp] => (3R)-3-Hydroxypalmitoyl-[acyl-carrier protein]. (3R)-3-Hydroxypalmitoyl-[acyl-carrier protein] + NADP+ <=> 3-Oxohexadecanoyl-[acp] + NADPH + H+ (R04543, EC 1.1.1.100). Catalysed by 3-oxoacyl-[acyl-carrier protein] reductase: fabG.
(3R)-3-Hydroxypalmitoyl-[acyl-carrier protein] => trans-Hexadec-2-enoyl-[acp]. (3R)-3-Hydroxypalmitoyl-[acyl-carrier protein] <=> trans-Hexadec-2-enoyl-[acp] + H2O (R04544, EC 4.2.1.59). Catalysed by 3-hydroxyacyl-[acyl-carrier-protein] dehydratase: fabZ.
Hexadecanoyl-[acp] => 3-Oxostearoyl-[acp]. Hexadecanoyl-[acp] + Malonyl-[acyl-carrier protein] <=> 3-Oxostearoyl-[acp] + Acyl-carrier protein + CO2 (R07762, EC 2.3.1.179). Catalysed by 3-oxoacyl-[acyl-carrier-protein] synthase II: fabF.
3-Oxostearoyl-[acp] => (3R)-3-Hydroxyoctadecanoyl-[acyl-carrier protein]. 3-Oxostearoyl-[acp] + NADPH + H+ <=> (3R)-3-Hydroxyoctadecanoyl-[acyl-carrier protein] + NADP+ (R07763, EC 1.1.1.100). Catalysed by 3-oxoacyl-[acyl-carrier protein] reductase: fabG.
(3R)-3-Hydroxyoctadecanoyl-[acyl-carrier protein] => (2E)-Octadecenoyl-[acp]. (3R)-3-Hydroxyoctadecanoyl-[acyl-carrier protein] <=> (2E)-Octadecenoyl-[acp] + H2O (R07764, EC 2.3.1.-, 4.2.1.-). Catalysed by 3-hydroxyacyl-[acyl-carrier-protein] dehydratase: fabZ.

The pathway described above: Fatty acid metabolism - Ruminococcus lactaris
KEGG pathway rlr01212
Class: Pathway map
